AGORA2 Salmonella enterica subsp enterica serovar Enteritidis str 8b 1: Pyrimidine catabolism
Organism: Salmonella enterica subsp enterica serovar Enteritidis str 8b 1
16 reactions and 20 genes.

1. ATP:2-deoxy-5-hydroxymethylcytidine-5-diphosphate phosphotransferase (2DOHMC5DPT)
   2-Deoxy-5-hydroxymethylcytidine-5-diphosphate + ATP <=> 2-Deoxy-5-hydroxymethylcytidine-5-triphosphate + ADP  (cytosol)
   Genes: WP_000963846.1

2. Cytosine Deaminase (CSND), EC 3.5.4.1
   cytosine + H2O + H+ => Ammonium + uracil  (cytosol)
   Genes: SEEE8B1_RS37150 or WP_001180689.1

3. Pyrimidine-Nucleoside Phosphorylase (Uracil) (PYNP2r), EC 2.4.2.2, 2.4.2.3
   phosphate + Uridine <=> alpha-D-Ribose 1-phosphate + uracil  (cytosol)
   Genes: WP_000045169.1 or SEEE8B1_RS25030

4. dCTP aminohydrolase (dUMP-forming) (DCTPAH)
   dCTP + 2 H2O => dUMP + Ammonium + Diphosphate  (cytosol)
   Genes: SEEE8B1_RS46760 or WP_000553526.1

5. 5-Nucleotidase (dUMP) (NTD1), EC 3.1.3.5, 3.1.3.89
   dUMP + H2O => Deoxyuridine + phosphate  (cytosol)
   Genes: (SEEE8B1_RS27305 or SEEE8B1_RS39780) or SEEE8B1_RS34930

6. Dihydropyrimidinase (5, 6-Dihydrouracil) (DHPM1), EC 3.5.2.2
   5,6-dihydrouracil + H2O => N-carbamoyl-beta-alaninate + H+  (cytosol)
   Genes: SEEE8B1_RS38040 or SEEE8B1_RS39465

7. Dihydropyrimidinase (Dihydrothymine) (DHPM2), EC 3.5.2.2
   5,6-dihydrothymine + H2O => 3-Ureidoisobutyrate + H+  (cytosol)
   Genes: SEEE8B1_RS39465 or SEEE8B1_RS38040

8. DUTP Diphosphatase (DUTPDP), EC 3.6.1.-, 3.6.1.23, 3.6.1.9
   dUTP + H2O => dUMP + H+ + Diphosphate  (cytosol)
   Genes: (SEEE8B1_RS43005 or WP_000976078.1) or (SEEE8B1_RS36345 or WP_001281933.1 or WP_001520197.1)

9. 5-Methylcytosine aminohydrolase (MCSNAH1r), EC 3.5.4.1
   5-Methylcytosine + H2O + H+ => Ammonium + Thymine  (cytosol)
   Genes: SEEE8B1_RS37150 or WP_001180689.1

10. Thymidine Phosphorylase (TMDPP), EC 2.4.2.2, 2.4.2.4
   phosphate + Thymidine <=> 2-Deoxy-D-ribose 1-phosphate + Thymine  (cytosol)
   Genes: WP_000477838.1 or SEEE8B1_RS27005

11. 5-Nucleotidase (UMP) (NTD2), EC 3.1.3.5
   H2O + UMP => phosphate + Uridine  (cytosol)
   Genes: SEEE8B1_RS27305 or SEEE8B1_RS39780

12. 5-Nucleotidase (dCMP) (NTD3), EC 3.1.3.5, 3.1.3.89
   dCMP + H2O => Deoxycytidine + phosphate  (cytosol)
   Genes: SEEE8B1_RS27305 or SEEE8B1_RS39780

13. Deoxycytidine Deaminase (DCYTD), EC 3.5.4.5
   Deoxycytidine + H2O + H+ => Deoxyuridine + Ammonium  (cytosol)
   Genes: (WP_000553526.1 or SEEE8B1_RS46760) or SEEE8B1_RS31315

14. 5-Nucleotidase (CMP) (NTD4), EC 3.1.3.5, 3.1.3.91
   CMP + H2O => Cytidine + phosphate  (cytosol)
   Genes: SEEE8B1_RS39780 or SEEE8B1_RS27305

15. Cytidine Deaminase (CYTD), EC 3.5.4.5
   Cytidine + H2O + H+ => Ammonium + Uridine  (cytosol)
   Genes: (SEEE8B1_RS46760 or WP_000553526.1) or SEEE8B1_RS31315

16. 5-Nucleotidase (dTMP) (NTD5), EC 3.1.3.35, 3.1.3.5, 3.1.3.89
   dTMP + H2O => phosphate + Thymidine  (cytosol)
   Genes: SEEE8B1_RS27305 or SEEE8B1_RS39780

Genes: WP_000963846.1, SEEE8B1_RS37150, WP_001180689.1, SEEE8B1_RS46760, WP_000553526.1, SEEE8B1_RS31315, SEEE8B1_RS38040, SEEE8B1_RS39465, SEEE8B1_RS43005, WP_000976078.1, SEEE8B1_RS36345, WP_001281933.1, WP_001520197.1, SEEE8B1_RS27305, SEEE8B1_RS39780, SEEE8B1_RS34930, WP_000045169.1, SEEE8B1_RS25030, WP_000477838.1, SEEE8B1_RS27005